Nucleotide metabolism - Sulfurihydrogenibium sp. YO3AOP1
KEGG pathway sul01232
Organism: Sulfurihydrogenibium sp. YO3AOP1 (Prokaryotes > Bacteria > Aquificota > Sulfurihydrogenibium)
Projected from a reference pathway through KEGG orthologs, so not all of it need apply to this organism.
Class: Pathway map

## Deoxyribonucleotide biosynthesis, ADP/GDP/CDP/UDP => dATP/dGTP/dCTP/dUTP (module M00053, complete in this genome)
1. ADP => dADP. dADP + Thioredoxin disulfide + H2O <=> Thioredoxin + ADP (R02017, EC 1.17.4.1). Catalysed by ribonucleoside-diphosphate reductase alpha chain: SYO3AOP1_0436; ribonucleoside-diphosphate reductase beta chain: SYO3AOP1_0437.
2. dADP <=> dATP. ATP + dADP <=> ADP + dATP (R01137, EC 2.7.4.6). Catalysed by nucleoside-diphosphate kinase: SYO3AOP1_0074.
3. New starting compound: GDP => dGDP. dGDP + Thioredoxin disulfide + H2O <=> GDP + Thioredoxin (R02019, EC 1.17.4.1). Catalysed by ribonucleoside-diphosphate reductase alpha chain: SYO3AOP1_0436; ribonucleoside-diphosphate reductase beta chain: SYO3AOP1_0437.
4. dGDP <=> dGTP. ATP + dGDP <=> ADP + dGTP (R01857, EC 2.7.4.6). Catalysed by nucleoside-diphosphate kinase: SYO3AOP1_0074.
5. New starting compound: CDP => dCDP. dCDP + Thioredoxin disulfide + H2O <=> Thioredoxin + CDP (R02024, EC 1.17.4.1). Catalysed by ribonucleoside-diphosphate reductase alpha chain: SYO3AOP1_0436; ribonucleoside-diphosphate reductase beta chain: SYO3AOP1_0437.
6. dCDP <=> dCTP. ATP + dCDP <=> ADP + dCTP (R02326, EC 2.7.4.6). Catalysed by nucleoside-diphosphate kinase: SYO3AOP1_0074.
7. New starting compound: UDP <=> dUDP. dUDP + Thioredoxin disulfide + H2O <=> Thioredoxin + UDP (R02018, EC 1.17.4.1). Catalysed by ribonucleoside-diphosphate reductase alpha chain: SYO3AOP1_0436; ribonucleoside-diphosphate reductase beta chain: SYO3AOP1_0437.
8. dUDP <=> dUTP. ATP + dUDP <=> ADP + dUTP (R02331, EC 2.7.4.6). Catalysed by nucleoside-diphosphate kinase: SYO3AOP1_0074.

## Guanine ribonucleotide biosynthesis, IMP => GDP,GTP (module M00050, complete in this genome)
1. IMP => Xanthosine 5'-phosphate. IMP + NAD+ + H2O <=> Xanthosine 5'-phosphate + NADH + H+ (R01130, EC 1.1.1.205). Catalysed by IMP dehydrogenase: SYO3AOP1_0805.
2. Xanthosine 5'-phosphate => GMP. ATP + Xanthosine 5'-phosphate + Ammonia <=> AMP + Diphosphate + GMP (R01230, EC 6.3.5.2). Catalysed by GMP synthase (glutamine-hydrolysing): SYO3AOP1_1628. Alternatively: ATP + Xanthosine 5'-phosphate + L-Glutamine + H2O <=> AMP + Diphosphate + GMP + L-Glutamate (R01231, EC 6.3.5.2). Catalysed by GMP synthase (glutamine-hydrolysing): SYO3AOP1_1628.
3. GMP <=> GDP. ATP + GMP <=> ADP + GDP (R00332, EC 2.7.4.8). Catalysed by guanylate kinase: SYO3AOP1_0874.
4. GDP <=> GTP. ATP + GDP <=> ADP + GTP (R00330, EC 2.7.4.6). Catalysed by nucleoside-diphosphate kinase: SYO3AOP1_0074.

## Pyrimidine ribonucleotide biosynthesis, UMP => UDP/UTP,CDP/CTP (module M00052, complete in this genome)
1. UMP <=> UDP. ATP + UMP <=> ADP + UDP (R00158, EC 2.7.4.22). Catalysed by uridylate kinase: SYO3AOP1_0575.
2. UDP <=> UTP. ATP + UDP <=> ADP + UTP (R00156, EC 2.7.4.6). Catalysed by nucleoside-diphosphate kinase: SYO3AOP1_0074.
3. UTP => CTP. ATP + UTP + Ammonia <=> ADP + Orthophosphate + CTP (R00571, EC 6.3.4.2). Catalysed by CTP synthase: SYO3AOP1_1093. Alternatively: ATP + UTP + L-Glutamine + H2O <=> ADP + Orthophosphate + CTP + L-Glutamate (R00573, EC 6.3.4.2). Catalysed by CTP synthase: SYO3AOP1_1093.
4. CTP <=> CDP. ATP + CDP <=> ADP + CTP (R00570, EC 2.7.4.6). Catalysed by nucleoside-diphosphate kinase: SYO3AOP1_0074.

## Adenine ribonucleotide biosynthesis, IMP => ADP,ATP (module M00049, complete in this genome)
1. IMP => N6-(1,2-Dicarboxyethyl)-AMP. GTP + IMP + L-Aspartate <=> GDP + Orthophosphate + N6-(1,2-Dicarboxyethyl)-AMP (R01135, EC 6.3.4.4). Catalysed by adenylosuccinate synthase: SYO3AOP1_0524.
2. N6-(1,2-Dicarboxyethyl)-AMP => AMP. N6-(1,2-Dicarboxyethyl)-AMP <=> Fumarate + AMP (R01083, EC 4.3.2.2). Catalysed by adenylosuccinate lyase: SYO3AOP1_0819.
3. AMP <=> ADP. ATP + AMP <=> 2 ADP (R00127, EC 2.7.4.3). Catalysed by adenylate kinase: SYO3AOP1_0270.
4. ADP <=> ATP. ATP + NDP <=> ADP + Nucleoside triphosphate (R00331, EC 2.7.4.6). Catalysed by nucleoside-diphosphate kinase: SYO3AOP1_0074.

## Pyrimidine deoxyribonucleotide biosynthesis, UDP => dTTP (module M00938, partly present)
1. UDP <=> dUDP. Reaction R02018 (SYO3AOP1_0436, SYO3AOP1_0437), as in step 7 of module M00053.
2. dUDP <=> dUTP. Reaction R02331 (SYO3AOP1_0074), as in step 8 of module M00053.
3. dUTP => dUMP. Reaction R02100. No gene is listed for this step.
4. dUMP => dTMP. 5,10-Methylenetetrahydrofolate + dUMP + NADPH + H+ <=> Tetrahydrofolate + dTMP + NADP+ (R06613, EC 2.1.1.148). Catalysed by thymidylate synthase (FAD): SYO3AOP1_0919.
5. dTMP => dTDP. ATP + dTMP <=> ADP + dTDP (R02094, EC 2.7.4.9). Catalysed by dTMP kinase: SYO3AOP1_0400.
6. dTDP <=> dTTP. ATP + dTDP <=> ADP + dTTP (R02093, EC 2.7.4.6). Catalysed by nucleoside-diphosphate kinase: SYO3AOP1_0074.

## Adenine ribonucleotide degradation, AMP => Urate (module M00958, partly present)
1. AMP => IMP. Reaction R00181. No gene is listed for this step.
2. IMP => Inosine. IMP + H2O <=> Inosine + Orthophosphate (R01126, EC 3.1.3.5). Catalysed by 5'/3'-nucleotidase: SYO3AOP1_1245.
3. From the substrate of step 1: AMP => Adenosine. AMP + H2O <=> Adenosine + Orthophosphate (R00183, EC 3.1.3.5). Catalysed by 5'/3'-nucleotidase: SYO3AOP1_1245.
4. Adenosine => Inosine. Adenosine + H2O <=> Inosine + Ammonia (R01560, EC 3.5.4.4). Catalysed by purine-nucleoside/S-methyl-5'-thioadenosine phosphorylase / adenosine deaminase: SYO3AOP1_1452.
5. Inosine <=> Hypoxanthine. Inosine + Orthophosphate <=> Hypoxanthine + alpha-D-Ribose 1-phosphate (R01863, EC 2.4.2.1). Catalysed by purine-nucleoside/S-methyl-5'-thioadenosine phosphorylase / adenosine deaminase: SYO3AOP1_1452.
6. Hypoxanthine => Xanthine. Reaction R01768 or R01769. No gene is listed for this step.
7. Xanthine => Urate. Reaction R02103 or R02107. No gene is listed for this step.

## Guanine ribonucleotide degradation, GMP => Urate (module M00959, partly present)
1. GMP => Guanosine. GMP + H2O <=> Guanosine + Orthophosphate (R01227, EC 3.1.3.5). Catalysed by 5'/3'-nucleotidase: SYO3AOP1_1245.
2. Guanosine <=> Guanine. Guanosine + Orthophosphate <=> Guanine + alpha-D-Ribose 1-phosphate (R02147, EC 2.4.2.1). Catalysed by purine-nucleoside/S-methyl-5'-thioadenosine phosphorylase / adenosine deaminase: SYO3AOP1_1452.
3. Guanine => Xanthine. Reaction R01676. No gene is listed for this step.
4. Xanthine => Urate. Reaction R02103 or R02107. No gene is listed for this step.

## Further reactions
Hypoxanthine => IMP. IMP + Diphosphate <=> Hypoxanthine + 5-Phospho-alpha-D-ribose 1-diphosphate (R01132, EC 2.4.2.8). Catalysed by hypoxanthine phosphoribosyltransferase: SYO3AOP1_1764.
dGTP => Deoxyguanosine. dGTP + H2O <=> Deoxyguanosine + Triphosphate (R01856, EC 3.1.5.1). Catalysed by dGTPase: SYO3AOP1_0688.
dGMP => Deoxyguanosine. dGMP + H2O <=> Deoxyguanosine + Orthophosphate (R01968, EC 3.1.3.5). Catalysed by 5'/3'-nucleotidase: SYO3AOP1_1245.
Guanine => GMP. GMP + Diphosphate <=> Guanine + 5-Phospho-alpha-D-ribose 1-diphosphate (R01229, EC 2.4.2.8). Catalysed by hypoxanthine phosphoribosyltransferase: SYO3AOP1_1764.
dGMP <=> dGDP. ATP + dGMP <=> ADP + dGDP (R02090, EC 2.7.4.8). Catalysed by guanylate kinase: SYO3AOP1_0874.
Uracil => UMP. UMP + Diphosphate <=> Uracil + 5-Phospho-alpha-D-ribose 1-diphosphate (R00966, EC 2.4.2.9). Catalysed by uracil phosphoribosyltransferase: SYO3AOP1_1211.
UMP => Uridine. UMP + H2O <=> Uridine + Orthophosphate (R00963, EC 3.1.3.5). Catalysed by 5'/3'-nucleotidase: SYO3AOP1_1245.
CMP => Cytidine. CMP + H2O <=> Cytidine + Orthophosphate (R00511, EC 3.1.3.5). Catalysed by 5'/3'-nucleotidase: SYO3AOP1_1245.
CMP <=> CDP. ATP + CMP <=> ADP + CDP (R00512, EC 2.7.4.25). Catalysed by CMP/dCMP kinase: SYO3AOP1_1351.
dUMP => dUDP. ATP + dUMP <=> ADP + dUDP (R02098, EC 2.7.4.9). Catalysed by dTMP kinase: SYO3AOP1_0400.
dUMP => Deoxyuridine. dUMP + H2O <=> Deoxyuridine + Orthophosphate (R02102, EC 3.1.3.5). Catalysed by 5'/3'-nucleotidase: SYO3AOP1_1245.
dCMP => Deoxycytidine. dCMP + H2O <=> Deoxycytidine + Orthophosphate (R01664, EC 3.1.3.5). Catalysed by 5'/3'-nucleotidase: SYO3AOP1_1245.
dCMP <=> dCDP. ATP + dCMP <=> ADP + dCDP (R01665, EC 2.7.4.25). Catalysed by CMP/dCMP kinase: SYO3AOP1_1351.
dCTP => dUTP. dCTP + H2O <=> dUTP + Ammonia (R02325, EC 3.5.4.13). Catalysed by dCTP deaminase: SYO3AOP1_0827.
dTMP => Thymidine. dTMP + H2O <=> Thymidine + Orthophosphate (R01569, EC 3.1.3.5). Catalysed by 5'/3'-nucleotidase: SYO3AOP1_1245.
Adenosine <=> Adenine. Adenosine + Orthophosphate <=> Adenine + alpha-D-Ribose 1-phosphate (R01561, EC 2.4.2.1). Catalysed by purine-nucleoside/S-methyl-5'-thioadenosine phosphorylase / adenosine deaminase: SYO3AOP1_1452.
Xanthine => Xanthosine 5'-phosphate. Xanthosine 5'-phosphate + Diphosphate <=> Xanthine + 5-Phospho-alpha-D-ribose 1-diphosphate (R02142, EC 2.4.2.8). Catalysed by hypoxanthine phosphoribosyltransferase: SYO3AOP1_1764.
Xanthosine 5'-phosphate => Xanthosine. Xanthosine 5'-phosphate + H2O <=> Xanthosine + Orthophosphate (R02719, EC 3.1.3.5). Catalysed by 5'/3'-nucleotidase: SYO3AOP1_1245.
ATP => dATP. ATP + Formate <=> dATP + CO2 + H2O (R11634, EC 1.1.98.6). Catalysed by ribonucleoside-triphosphate reductase (formate): SYO3AOP1_0454, SYO3AOP1_1315.
GTP => dGTP. GTP + Formate <=> dGTP + CO2 + H2O (R11633, EC 1.1.98.6). Catalysed by ribonucleoside-triphosphate reductase (formate): SYO3AOP1_0454, SYO3AOP1_1315.
UTP => dUTP. UTP + Formate <=> dUTP + CO2 + H2O (R11635, EC 1.1.98.6). Catalysed by ribonucleoside-triphosphate reductase (formate): SYO3AOP1_0454, SYO3AOP1_1315.
CTP => dCTP. CTP + Formate <=> dCTP + CO2 + H2O (R11636, EC 1.1.98.6). Catalysed by ribonucleoside-triphosphate reductase (formate): SYO3AOP1_0454, SYO3AOP1_1315.
XTP => Xanthosine 5'-phosphate. XTP + H2O <=> Xanthosine 5'-phosphate + Diphosphate (R02720, EC 3.6.1.66). Catalysed by XTP/dITP diphosphohydrolase: SYO3AOP1_0682.
dIDP <=> dITP. ATP + dIDP <=> ADP + dITP (R03530, EC 2.7.4.6). Catalysed by nucleoside-diphosphate kinase: SYO3AOP1_0074.
dITP => 2'-Deoxyinosine 5'-phosphate. dITP + H2O <=> 2'-Deoxyinosine 5'-phosphate + Diphosphate (R03531, EC 3.6.1.66). Catalysed by XTP/dITP diphosphohydrolase: SYO3AOP1_0682.
2'-Deoxyinosine 5'-phosphate => Deoxyinosine. 2'-Deoxyinosine 5'-phosphate + H2O <=> Deoxyinosine + Orthophosphate (R12958, EC 3.1.3.5). Catalysed by 5'/3'-nucleotidase: SYO3AOP1_1245.
IDP <=> ITP. ATP + IDP <=> ADP + ITP (R00722, EC 2.7.4.6). Catalysed by nucleoside-diphosphate kinase: SYO3AOP1_0074.
dAMP <=> dADP. ATP + dAMP <=> ADP + dADP (R01547, EC 2.7.4.3). Catalysed by adenylate kinase: SYO3AOP1_0270.
dAMP => Deoxyadenosine. dAMP + H2O <=> Deoxyadenosine + Orthophosphate (R02088, EC 3.1.3.5). Catalysed by 5'/3'-nucleotidase: SYO3AOP1_1245.

## Modules complete in this genome
Adenine ribonucleotide biosynthesis, IMP => ADP,ATP (M00049)
Guanine ribonucleotide biosynthesis, IMP => GDP,GTP (M00050)
Pyrimidine ribonucleotide biosynthesis, UMP => UDP/UTP,CDP/CTP (M00052)
Deoxyribonucleotide biosynthesis, ADP/GDP/CDP/UDP => dATP/dGTP/dCTP/dUTP (M00053)
